Cardiolipin Biosynthesis CL(i-12:0/a-13:0/a-15:0/i-16:0) (SMP0049492, PW050400)

Organism: Homo sapiens
Category: Disease

Description
Cardiolipin (CL) is an important component of the inner mitochondrial membrane where it constitutes about 20% of the total lipid composition. It is essential for the optimal function of numerous enzymes that are involved in mitochondrial energy metabolism. (Wikipedia) Cardiolipin biosynthesis occurs mainly in the mitochondria, but there also exists an alternative synthesis route for CDP-diacylglycerol that takes place in the endoplasmic reticulum. This second route may supplement this pathway. All membrane-localized enzymes are coloured dark green in the image. First, dihydroxyacetone phosphate (or glycerone phosphate) from glycolysis is used by the cytosolic enzyme glycerol-3-phosphate dehydrogenase [NAD(+)] to synthesize sn-glycerol 3-phosphate. Second, the mitochondrial outer membrane enzyme glycerol-3-phosphate acyltransferase esterifies an acyl-group to the sn-1 position of sn-glycerol 3-phosphate to form 1-acyl-sn-glycerol 3-phosphate (lysophosphatidic acid or LPA). Third, the enzyme 1-acyl-sn-glycerol-3-phosphate acyltransferase converts LPA into phosphatidic acid (PA or 1,2-diacyl-sn-glycerol 3-phosphate) by esterifying an acyl-group to the sn-2 position of the glycerol backbone. PA is then transferred to the inner mitochondrial membrane to continue cardiolipin synthesis. Fourth, magnesium-dependent phosphatidate cytidylyltransferase catalyzes the conversion of PA into CDP-diacylglycerol. Fifth, CDP-diacylglycerol--glycerol-3-phosphate 3-phosphatidyltransferase synthesizes phosphatidylglycerophosphate (PGP). Sixth, phosphatidylglycerophosphatase and protein-tyrosine phosphatase dephosphorylates PGP to form phosphatidylglycerol (PG). Last, cardiolipin synthase catalyzes the synthesis of cardiolipin by transferring a phosphatidyl group from a second CDP-diacylglycerol to PG. It requires a divalent metal cation cofactor. Newly synthesized cardiolipins undergo remodeling, a process carried out by the enzyme tafazzin. A mutated tafazzin gene disrupts this post-synthetic remodeling and causes Barth syndrome (BTHS), an X-linked human disease (PMID: 16973164). BTHS patients seem to lack acyl specificity and consequently, many potential cardiolipin species can exist (PMID: 16226238).

Proteins
Phosphatidate cytidylyltransferase 2 (CDS2, O95674); Cardiolipin synthase (CRLS1, Q9UJA2); CDP-diacylglycerol--glycerol-3-phosphate 3-phosphatidyltransferase, mitochondrial (PGS1, Q32NB8); Glycerol-3-phosphate acyltransferase 1, mitochondrial (GPAM, Q9HCL2); Glycerol-3-phosphate dehydrogenase [NAD(+)], cytoplasmic (GPD1, P21695); Phosphatidylglycerophosphatase and protein-tyrosine phosphatase 1 (PTPMT1, Q8WUK0); 1-acyl-sn-glycerol-3-phosphate acyltransferase epsilon (AGPAT5, Q9NUQ2)

Metabolites
Anteisotridecanoyl-CoA; CDP-DG(a-15:0/i-16:0); CDP-DG(i-12:0/a-13:0); CL(i-12:0/a-13:0/a-15:0/i-16:0); Coenzyme A; Cytidine monophosphate; Cytidine triphosphate; Dihydroxyacetone phosphate; Glycerol 3-phosphate; Hydrogen Ion; Isododecanoyl-CoA; LPA(i-12:0/0:0); NAD; NADH; PA(i-12:0/a-13:0); PG(i-12:0/a-13:0); PGP(i-12:0/a-13:0); Phosphate; Pyrophosphate; Water

Reactions
1. NADH + Dihydroxyacetone phosphate + Hydrogen Ion => NAD + Glycerol 3-phosphate; catalysed by Glycerol-3-phosphate dehydrogenase [NAD(+)], cytoplasmic (GPD1)
2. Isododecanoyl-CoA + Glycerol 3-phosphate => Coenzyme A + LPA(i-12:0/0:0); catalysed by Glycerol-3-phosphate acyltransferase 1, mitochondrial (GPAM)
3. LPA(i-12:0/0:0) + Anteisotridecanoyl-CoA => Coenzyme A + PA(i-12:0/a-13:0); catalysed by 1-acyl-sn-glycerol-3-phosphate acyltransferase epsilon (AGPAT5)
4. Cytidine triphosphate + PA(i-12:0/a-13:0) => CDP-DG(i-12:0/a-13:0) + Pyrophosphate; catalysed by Phosphatidate cytidylyltransferase 2 (CDS2); EC 2.7.7.41
5. CDP-DG(i-12:0/a-13:0) + Glycerol 3-phosphate => Cytidine monophosphate + PGP(i-12:0/a-13:0); catalysed by CDP-diacylglycerol--glycerol-3-phosphate 3-phosphatidyltransferase, mitochondrial (PGS1); EC 2.7.8.5
6. Water + PGP(i-12:0/a-13:0) => PG(i-12:0/a-13:0) + Phosphate; catalysed by Phosphatidylglycerophosphatase and protein-tyrosine phosphatase 1 (PTPMT1)
7. CDP-DG(a-15:0/i-16:0) + PG(i-12:0/a-13:0) => Cytidine monophosphate + CL(i-12:0/a-13:0/a-15:0/i-16:0); catalysed by Cardiolipin synthase (CRLS1)

Linked pathways
Glycolysis via Dihydroxyacetone phosphate

References
PMID 16678169, PMID 21173190, PMID 22409430, PMID 18238778, PMID 16460752, PMID 24549054, PMID 7772607, PMID 14702039, PMID 17974005